One subsystem of AGORA2 Enterococcus faecalis ERV103, a genome-scale metabolic model of Enterococcus faecalis ERV103, version 2.01: 18 reactions and 17 genes.

1. S-Adenosyl-L-methionine:zymosterol C-methyltransferase
   S-Adenosyl-L-methionine + zymosterol <=> S-Adenosyl-L-homocysteine + Fecosterol + H+  (cytosol)
   Genes: HMPREF1328_RS07275 or WP_002357569.1

2. S-Adenosyl-L-methionine: Cycloartenol Methyltransferase
   S-Adenosyl-L-methionine + Cycloartenol <=> 24-Methylenecycloartanol + S-Adenosyl-L-homocysteine + H+  (cytosol)
   Genes: HMPREF1328_RS07275 or WP_002357569.1

3. S-adenosyl-L-methionine:16-methoxy-2,3-dihydro-3-hydroxytabersonine N-methyltransferase
   16-Methoxy-2,3-dihydro-3-hydroxytabersonine + S-Adenosyl-L-methionine <=> S-Adenosyl-L-homocysteine + Deacetoxyvindoline + H+  (cytosol)
   Genes: HMPREF1328_RS05940 or WP_002287874.1

4. S-Adenosyl-L-methionine:5,7,4-trihydroxyflavone 4-O-methyltransferase
   S-Adenosyl-L-methionine + Apigenin <=> Acacetin + S-Adenosyl-L-homocysteine + H+  (cytosol)
   Genes: HMPREF1328_RS17320 or WP_002391607.1

5. Deoxylimonate A-ring-lactonohydrolase
   Deoxylimonate + H2O <=> Deoxylimononic acid D-ring-lactone + H+  (cytosol)
   Genes: HMPREF1328_RS16780

6. hydroxycinnamoyl-CoA:anthocyanidin 3,5-diglucoside 5-O-glucoside-6-O-hydroxycinnamoyltransferase
   Caffeoyl-CoA + Pelargonidin 3,5-di-beta-D-glucoside <=> CoA + H+ + Pelargonidin 3-glucoside 5-caffeoylglucoside  (cytosol)
   Genes: HMPREF1328_RS16610

7. hydroxycinnamoyl-CoA:anthocyanidin 3,5-diglucoside 5-O-glucoside-6-O-hydroxycinnamoyltransferase
   Caffeoyl-CoA + Delphinidin 3,5-diglucoside <=> CoA + Delphinidin 3-glucoside 5-caffoyl-glucoside + H+  (cytosol)
   Genes: HMPREF1328_RS16610

8. hydroxycinnamoyl-CoA:anthocyanidin 3,5-diglucoside 5-O-glucoside-6-O-hydroxycinnamoyltransferase
   4-coumaroyl-CoA(4-) + Pelargonidin 3,5-di-beta-D-glucoside <=> Pelargonidin 3-O-beta-D-glucoside 5-O-(6-coumaroyl-beta-D-glucoside) + CoA  (cytosol)
   Genes: HMPREF1328_RS16610

9. hydroxycinnamoyl-CoA:anthocyanidin 3,5-diglucoside 5-O-glucoside-6-O-hydroxycinnamoyltransferase
   4-coumaroyl-CoA(4-) + Delphinidin 3,5-diglucoside <=> Delphinidin 3-O-beta-D-glucoside 5-O-(6-coumaroyl-beta-D-glucoside) + CoA  (cytosol)
   Genes: HMPREF1328_RS16610

10. hydroxycinnamoyl-CoA:anthocyanidin 3,5-diglucoside 5-O-glucoside-6-O-hydroxycinnamoyltransferase
   Caffeoyl-CoA + Cyanin <=> Cyanidin 3-glucoside 5-caffeoylglucoside + CoA + H+  (cytosol)
   Genes: HMPREF1328_RS16610

11. hydroxycinnamoyl-CoA:anthocyanidin 3,5-diglucoside 5-O-glucoside-6-O-hydroxycinnamoyltransferase
   4-coumaroyl-CoA(4-) + Cyanin <=> Cyanidin 3-O-beta-D-glucoside 5-O-(6-coumaroyl-beta-D-glucoside) + CoA  (cytosol)
   Genes: HMPREF1328_RS16610

12. (R)-mandelate:NAD+ 2-oxidoreductase
   NAD+ + (R)-Mandelate <=> Benzoylformate + H+ + NADH  (cytosol)
   Genes: WP_002382160.1 or HMPREF1328_RS15505

13. (R)-(+)-Citronellal:NAD+ Oxidoreductase
   H2O + NAD+ + (R)-(+)-Citronellal <=> Citronellate + 2 H+ + NADH  (cytosol)
   Genes: HMPREF1328_RS15505 or WP_002382160.1

14. (S)-(-)-Citronellal:NAD+ Oxidoreductase
   H2O + NAD+ + (S)-3,7-Dimethyloct-6-enal <=> Citronellate + 2 H+ + NADH  (cytosol)
   Genes: WP_002382160.1 or HMPREF1328_RS15505

15. thiomorpholine-3-carboxylate:NADP+ 5,6-oxidoreductase
   NADP+ + Thiomorpholine 3-carboxylate <=> 3,4-Dehydrothiomorpholine-3-carboxylate + H+ + NADPH  (cytosol)
   Genes: WP_002357432.1 or WP_002382195.1

16. thiomorpholine-3-carboxylate:NAD+ 5,6-oxidoreductase
   NAD+ + Thiomorpholine 3-carboxylate <=> 3,4-Dehydrothiomorpholine-3-carboxylate + H+ + NADH  (cytosol)
   Genes: WP_002357432.1 or WP_002382195.1

17. violaxanthin-neoxanthin isomerase (epoxide-opening)
   Violaxanthin <=> Neoxanthin  (cytosol)
   Genes: WP_002382749.1 or HMPREF1328_RS17280 or WP_002355185.1 or WP_002359138.1 or WP_002416027.1

18. violaxanthin-neoxanthin isomerase (epoxide-opening)
   9-cis-Neoxanthin <=> 9-cis-Violaxanthin  (cytosol)
   Genes: HMPREF1328_RS17280 or WP_002355185.1 or WP_002416027.1 or WP_002359138.1 or WP_002382749.1

Subsystem: Flavonoid, isoflavonoid, and polyphenol metabolism